One subsystem of AGORA2 Parabacteroides goldsteinii ERR2230163, a genome-scale metabolic model of Parabacteroides goldsteinii ERR2230163, version 2.01: 152 reactions and 20 genes (part 2 of 2).
Reactions are grouped by the subsystem they have in other AGORA2 strains.

- proton + phosphatidylserine (didodecanoyl, n-C12:0) → Carbon dioxide + phosphatidylethanolamine (didodecanoyl, n-C12:0) in the cytoplasm. Phosphatidylserine decarboxylase (n-C12:0) (EC 4.1.1.65), encoded by ERR2230163.contigs.RAST.CDS.1673.
- 1-tetradecanoyl-sn-glycerol 3-phosphate + Myristoyl-ACP (n-C14:0ACP) → acyl carrier protein + 1,2-ditetradecanoyl-sn-glycerol 3-phosphate in the cytoplasm. 1-tetradecanoyl-sn-glycerol 3-phosphate O-acyltransferase (n-C14:0) (EC 2.3.1.51), encoded by ERR2230163.contigs.RAST.CDS.2691 or ERR2230163.contigs.RAST.CDS.926.
- 1-tetradec-7-enoyl-sn-glycerol 3-phosphate + cis-tetradec-7-enoyl-[acyl-carrier protein] (n-C14:1) → acyl carrier protein + 1,2-ditetradec-7-enoyl-sn-glycerol 3-phosphate in the cytoplasm. 1-tetradec-7-enoyl-sn-glycerol 3-phosphate O-acyltransferase (n-C14:1) (EC 2.3.1.51), encoded by ERR2230163.contigs.RAST.CDS.2691 or ERR2230163.contigs.RAST.CDS.926.
- CTP + proton + 1,2-ditetradec-7-enoyl-sn-glycerol 3-phosphate → CDP-1,2-ditetradec-7-enoylglycerol + Diphosphate in the cytoplasm. CDP-diacylglycerol synthetase (n-C14:1) (EC 2.7.7.41), encoded by ERR2230163.contigs.RAST.CDS.1763.
- CDP-1,2-ditetradec-7-enoylglycerol + L-serine → CMP + proton + phosphatidylserine (ditetradec-7-enoyl, n-C14:1) in the cytoplasm. Phosphatidylserine syntase (n-C14:1) (EC 2.7.8.8), encoded by ERR2230163.contigs.RAST.CDS.1672.
- proton + phosphatidylserine (ditetradec-7-enoyl, n-C14:1) → Carbon dioxide + phosphatidylethanolamine (ditetradec-7-enoyl, n-C14:1) in the cytoplasm. Phosphatidylserine decarboxylase (n-C14:1) (EC 4.1.1.65), encoded by ERR2230163.contigs.RAST.CDS.1673.
- 1-hexadecanoyl-sn-glycerol 3-phosphate + Palmitoyl-ACP (n-C16:0ACP) → acyl carrier protein + 1,2-dihexadecanoyl-sn-glycerol 3-phosphate in the cytoplasm. 1-hexadecanoyl-sn-glycerol 3-phosphate O-acyltransferase (n-C16:0) (EC 2.3.1.51), encoded by ERR2230163.contigs.RAST.CDS.2691 or ERR2230163.contigs.RAST.CDS.926.
- 1-hexadec-9-enoyl-sn-glycerol 3-phosphate + cis-hexadec-9-enoyl-[acyl-carrier protein] (n-C16:1) → acyl carrier protein + 1,2-dihexadec-9-enoyl-sn-glycerol 3-phosphate in the cytoplasm. 1-hexadec-7-enoyl-sn-glycerol 3-phosphate O-acyltransferase (n-C16:1) (EC 2.3.1.51), encoded by ERR2230163.contigs.RAST.CDS.2691 or ERR2230163.contigs.RAST.CDS.926.
- CTP + proton + 1,2-dihexadec-9-enoyl-sn-glycerol 3-phosphate → CDP-1,2-dihexadec-9-enoylglycerol + Diphosphate in the cytoplasm. CDP-diacylglycerol synthetase (n-C16:1) (EC 2.7.7.41), encoded by ERR2230163.contigs.RAST.CDS.1763.
- CDP-1,2-dihexadec-9-enoylglycerol + L-serine → CMP + proton + phosphatidylserine (dihexadec-9-enoyl, n-C16:1) in the cytoplasm. Phosphatidylserine syntase (n-C16:1) (EC 2.7.8.8), encoded by ERR2230163.contigs.RAST.CDS.1672.
- proton + phosphatidylserine (dihexadec-9-enoyl, n-C16:1) → Carbon dioxide + phosphatidylethanolamine (dihexadec-9enoyl, n-C16:1) in the cytoplasm. Phosphatidylserine decarboxylase (n-C16:1) (EC 4.1.1.65), encoded by ERR2230163.contigs.RAST.CDS.1673.
- 1-octadecanoyl-sn-glycerol 3-phosphate + Octadecanoyl-ACP (n-C18:0ACP) → acyl carrier protein + 1,2-dioctadecanoyl-sn-glycerol 3-phosphate in the cytoplasm. 1-octadecanoyl-sn-glycerol 3-phosphate O-acyltransferase (n-C18:0) (EC 2.3.1.51), encoded by ERR2230163.contigs.RAST.CDS.926 or ERR2230163.contigs.RAST.CDS.2691.
- 1-octadec-11-enoyl-sn-glycerol 3-phosphate + cis-octadec-11-enoyl-[acyl-carrier protein] (n-C18:1) → acyl carrier protein + 1,2-dioctadec-11-enoyl-sn-glycerol 3-phosphate in the cytoplasm. 1-octadec-7-enoyl-sn-glycerol 3-phosphate O-acyltransferase (n-C18:1) (EC 2.3.1.51), encoded by ERR2230163.contigs.RAST.CDS.926 or ERR2230163.contigs.RAST.CDS.2691.
- CTP + proton + 1,2-dioctadec-11-enoyl-sn-glycerol 3-phosphate → CDP-1,2-dioctadec-11-enoylglycerol + Diphosphate in the cytoplasm. CDP-diacylglycerol synthetase (n-C18:1) (EC 2.7.7.41), encoded by ERR2230163.contigs.RAST.CDS.1763.
- CDP-1,2-dioctadec-11-enoylglycerol + L-serine → CMP + proton + phosphatidylserine (dioctadec-11-enoyl, n-C18:1) in the cytoplasm. Phosphatidylserine syntase (n-C18:1) (EC 2.7.8.8), encoded by ERR2230163.contigs.RAST.CDS.1672.
- proton + phosphatidylserine (dioctadec-11-enoyl, n-C18:1) → Carbon dioxide + phosphatidylethanolamine (dioctadec-11-enoyl, n-C18:1) in the cytoplasm. Phosphatidylserine decarboxylase (n-C18:1) (EC 4.1.1.65), encoded by ERR2230163.contigs.RAST.CDS.1673.
- 1,2-Dianteisoheptadecanoyl-sn-glycerol + UDPglucose ⇌ proton + Monoglucosyl-1,2 dianteisoheptadecanoylglycerol + UDP in the cytoplasm. anteisoheptadecanoyl-UDP-glucosyltransferase (monoglucosyl), encoded by ERR2230163.contigs.RAST.CDS.2898.
- Monoglucosyl-1,2 dianteisoheptadecanoylglycerol + UDPglucose ⇌ Diglucosyl-1,2 dianteisoheptadecanoylglycerol + proton + UDP in the cytoplasm. anteisoheptadecanoyl-UDP-glucosyltransferase (diglucosyl), encoded by ERR2230163.contigs.RAST.CDS.2898.
- 1,2-Dianteisopentadecanoyl-sn-glycerol + UDPglucose ⇌ proton + Monoglucosyl-1,2 dianteisopentadecanoylglycerol + UDP in the cytoplasm. anteisopentadecanoyl-UDP-glucosyltransferase (monoglucosyl), encoded by ERR2230163.contigs.RAST.CDS.2898.
- Monoglucosyl-1,2 dianteisopentadecanoylglycerol + UDPglucose ⇌ Diglucosyl-1,2 dianteisopentadecanoylglycerol + proton + UDP in the cytoplasm. anteisopentadecanoyl-UDP-glucosyltransferase (diglucosyl), encoded by ERR2230163.contigs.RAST.CDS.2898.
- 1,2-Diacyl-sn-glycerol (didodecanoyl, n-C12:0) + ATP → ADP + proton + 1,2-didodecanoyl-sn-glycerol 3-phosphate in the cytoplasm. diacylglycerol kinase (n-C12:0) (EC 2.7.1.107), encoded by ERR2230163.contigs.RAST.CDS.2765.
- 1,2-Diacyl-sn-glycerol (ditetradecanoyl, n-C14:0) + ATP → ADP + proton + 1,2-ditetradecanoyl-sn-glycerol 3-phosphate in the cytoplasm. diacylglycerol kinase (n-C14:0) (EC 2.7.1.107), encoded by ERR2230163.contigs.RAST.CDS.2765.
- 1,2-Diacyl-sn-glycerol (ditetradec-7-enoyl, n-C14:1) + ATP → ADP + proton + 1,2-ditetradec-7-enoyl-sn-glycerol 3-phosphate in the cytoplasm. diacylglycerol kinase (n-C14:1) (EC 2.7.1.107), encoded by ERR2230163.contigs.RAST.CDS.2765.
- 1,2-Diacyl-sn-glycerol (dihexadecanoyl, n-C16:0) + ATP → ADP + proton + 1,2-dihexadecanoyl-sn-glycerol 3-phosphate in the cytoplasm. diacylglycerol kinase (n-C16:0) (EC 2.7.1.107), encoded by ERR2230163.contigs.RAST.CDS.2765.
- 1,2-Diacyl-sn-glycerol (dihexadec-9-enoyl, n-C16:1) + ATP → ADP + proton + 1,2-dihexadec-9-enoyl-sn-glycerol 3-phosphate in the cytoplasm. diacylglycerol kinase (n-C16:1) (EC 2.7.1.107), encoded by ERR2230163.contigs.RAST.CDS.2765.
- 1,2-Diacyl-sn-glycerol (dioctadecanoyl, n-C18:0) + ATP → ADP + proton + 1,2-dioctadecanoyl-sn-glycerol 3-phosphate in the cytoplasm. diacylglycerol kinase (n-C18:0) (EC 2.7.1.107), encoded by ERR2230163.contigs.RAST.CDS.2765.
- 1,2-Diacyl-sn-glycerol (dioctadec-11-enoyl, n-C18:1) + ATP → ADP + proton + 1,2-dioctadec-11-enoyl-sn-glycerol 3-phosphate in the cytoplasm. diacylglycerol kinase (n-C18:1) (EC 2.7.1.107), encoded by ERR2230163.contigs.RAST.CDS.2765.
- sn-Glycero-3-phosphocholine + Water → Choline + Glycerol 3-phosphate + proton in the cytoplasm. Glycerophosphodiester Phosphodiesterase (Glycerophosphocholine) (EC 3.1.4.2, 3.1.4.46), encoded by ERR2230163.contigs.RAST.CDS.492.
- 1,2-Dianteisoheptadecanoyl-sn-glycerol + ATP → ADP + proton + 1,2-dianteisoheptadecanoyl-sn-glycerol 3-phosphate (14-methyl-hexadecanoyl, anteiso-C17) in the cytoplasm. anteisoheptadecanoyl-Diacylglycerol kinase (EC 2.7.1.107), encoded by ERR2230163.contigs.RAST.CDS.2765.
- 1,2-Dianteisopentadecanoyl-sn-glycerol + ATP → ADP + proton + 1,2-dianteisopentadecanoyl-sn-glycerol 3-phosphate (12-methyl-tetradecanoyl, anteiso-C15) in the cytoplasm. anteisopentadecanoyl-Diacylglycerol kinase (EC 2.7.1.107), encoded by ERR2230163.contigs.RAST.CDS.2765.
- 1,2-Diisoheptadecanoyl-sn-glycerol + ATP → ADP + proton + 1,2-diisoheptadecanoyl-sn-glycerol 3-phosphate (15-methyl-hexadecanoyl, iso-C17) in the cytoplasm. isoheptadecanoyl-Diacylglycerol kinase (EC 2.7.1.107), encoded by ERR2230163.contigs.RAST.CDS.2765.
- 1,2-Diisohexadecanoyl-sn-glycerol + ATP → ADP + proton + 1,2-diisohexadecanoyl-sn-glycerol 3-phosphate (14-methyl-pentadecanoyl, iso-C16) in the cytoplasm. isohexadecanoyl-Diacylglycerol kinase (EC 2.7.1.107), encoded by ERR2230163.contigs.RAST.CDS.2765.
- 1,2-Diisopentadecanoyl-sn-glycerol + ATP → ADP + proton + 1,2-diisopentadecanoyl-sn-glycerol 3-phosphate (13-methyl-tetradecanoyl, iso-C15) in the cytoplasm. isopentadecanoyl-Diacylglycerol kinase (EC 2.7.1.107), encoded by ERR2230163.contigs.RAST.CDS.2765.
- 1,2-Diisotetradecanoyl-sn-glycerol + ATP → ADP + proton + 1,2-diisotetradecanoyl-sn-glycerol 3-phosphate (12-methyl-tridecanoyl, iso-C14) in the cytoplasm. isotetradecanoyl-Diacylglycerol kinase (EC 2.7.1.107), encoded by ERR2230163.contigs.RAST.CDS.2765.
- 1-acyl-sn-glycerol 3-phosphate(2-) + Water → laurate + Glycerol 3-phosphate + proton in the cytoplasm. Lysophospholipase L1 (2-acylglycerophosphotidate, n-C12:0) (EC 3.1.1.5), encoded by ERR2230163.contigs.RAST.CDS.2688.
- 1-tetradecanoyl-sn-glycerol 3-phosphate + Water → Glycerol 3-phosphate + proton + tetradecanoate (n-C14:0) in the cytoplasm. Lysophospholipase L1 (2-acylglycerophosphotidate, n-C14:0) (EC 3.1.1.5), encoded by ERR2230163.contigs.RAST.CDS.2688.
- 1-tetradec-7-enoyl-sn-glycerol 3-phosphate + Water → Glycerol 3-phosphate + proton + tetradecenoate (n-C14:1) in the cytoplasm. Lysophospholipase L1 (2-acylglycerophosphotidate, n-C14:1) (EC 3.1.1.5), encoded by ERR2230163.contigs.RAST.CDS.2688.
- 1-hexadecanoyl-sn-glycerol 3-phosphate + Water → Glycerol 3-phosphate + proton + Hexadecanoate (n-C16:0) in the cytoplasm. Lysophospholipase L1 (2-acylglycerophosphotidate, n-C16:0) (EC 3.1.1.5), encoded by ERR2230163.contigs.RAST.CDS.2688.
- 1-hexadec-9-enoyl-sn-glycerol 3-phosphate + Water → Glycerol 3-phosphate + proton + Hexadecenoate (n-C16:1) in the cytoplasm. Lysophospholipase L1 (2-acylglycerophosphotidate, n-C16:1) (EC 3.1.1.5), encoded by ERR2230163.contigs.RAST.CDS.2688.
- 1-octadecanoyl-sn-glycerol 3-phosphate + Water → Glycerol 3-phosphate + proton + octadecanoate (n-C18:0) in the cytoplasm. Lysophospholipase L1 (2-acylglycerophosphotidate, n-C18:0) (EC 3.1.1.5), encoded by ERR2230163.contigs.RAST.CDS.2688.
- 1-octadec-11-enoyl-sn-glycerol 3-phosphate + Water → Glycerol 3-phosphate + proton + octadecenoate (n-C18:1) in the cytoplasm. Lysophospholipase L1 (2-acylglycerophosphotidate, n-C18:1) (EC 3.1.1.5), encoded by ERR2230163.contigs.RAST.CDS.2688.
- 1-Acyl-sn-glycero-3-phosphoethanolamine (n-C12:0) + Water → laurate + sn-Glycero-3-phosphoethanolamine + proton in the cytoplasm. Lysophospholipase L1 (2-acylglycerophosphoethanolamine, n-C12:0) (EC 3.1.1.5), encoded by ERR2230163.contigs.RAST.CDS.2688.
- sn-Glycero-3-phosphoethanolamine + Water → Ethanolamine + Glycerol 3-phosphate + proton in the cytoplasm. Glycerophosphodiester phosphodiesterase (Glycerophosphoethanolamine) (EC 3.1.4.46), encoded by ERR2230163.contigs.RAST.CDS.492.
- 1-Acyl-sn-glycero-3-phosphoethanolamine (n-C14:0) + Water → sn-Glycero-3-phosphoethanolamine + proton + tetradecanoate (n-C14:0) in the cytoplasm. Lysophospholipase L1 (2-acylglycerophosphoethanolamine, n-C14:0) (EC 3.1.1.5), encoded by ERR2230163.contigs.RAST.CDS.2688.
- 1-Acyl-sn-glycero-3-phosphoethanolamine (n-C14:1) + Water → sn-Glycero-3-phosphoethanolamine + proton + tetradecenoate (n-C14:1) in the cytoplasm. Lysophospholipase L1 (2-acylglycerophosphoethanolamine, n-C14:1) (EC 3.1.1.5), encoded by ERR2230163.contigs.RAST.CDS.2688.
- 1-Acyl-sn-glycero-3-phosphoethanolamine (n-C16:0) + Water → sn-Glycero-3-phosphoethanolamine + proton + Hexadecanoate (n-C16:0) in the cytoplasm. Lysophospholipase L1 (2-acylglycerophosphoethanolamine, n-C16:0) (EC 3.1.1.5), encoded by ERR2230163.contigs.RAST.CDS.2688.
- 1-Acyl-sn-glycero-3-phosphoethanolamine (n-C16:1) + Water → sn-Glycero-3-phosphoethanolamine + proton + Hexadecenoate (n-C16:1) in the cytoplasm. Lysophospholipase L1 (2-acylglycerophosphoethanolamine, n-C16:1) (EC 3.1.1.5), encoded by ERR2230163.contigs.RAST.CDS.2688.
- 1-Acyl-sn-glycero-3-phosphoethanolamine (n-C18:0) + Water → sn-Glycero-3-phosphoethanolamine + proton + octadecanoate (n-C18:0) in the cytoplasm. Lysophospholipase L1 (2-acylglycerophosphoethanolamine, n-C18:0) (EC 3.1.1.5), encoded by ERR2230163.contigs.RAST.CDS.2688.
- 1-Acyl-sn-glycero-3-phosphoethanolamine (n-C18:1) + Water → sn-Glycero-3-phosphoethanolamine + proton + octadecenoate (n-C18:1) in the cytoplasm. Lysophospholipase L1 (2-acylglycerophosphoethanolamine, n-C18:1) (EC 3.1.1.5), encoded by ERR2230163.contigs.RAST.CDS.2688.
- 1-Acyl-sn-glycero-3-phosphoglycerol (n-C12:0) + Water → laurate + Glycerophosphoglycerol + proton in the cytoplasm. Lysophospholipase L1 (2-acylglycerophosphoglycerol, n-C12:0) (EC 3.1.1.5), encoded by ERR2230163.contigs.RAST.CDS.2688.
- Glycerophosphoglycerol + Water → Glycerol 3-phosphate + Glycerol + proton in the cytoplasm. Glycerophosphodiester phosphodiesterase (Glycerophosphoglycerol) (EC 3.1.4.46), encoded by ERR2230163.contigs.RAST.CDS.492.
- 1-Acyl-sn-glycero-3-phosphoglycerol (n-C14:0) + Water → Glycerophosphoglycerol + proton + tetradecanoate (n-C14:0) in the cytoplasm. Lysophospholipase L1 (2-acylglycerophosphoglycerol, n-C14:0) (EC 3.1.1.5), encoded by ERR2230163.contigs.RAST.CDS.2688.
- 1-Acyl-sn-glycero-3-phosphoglycerol (n-C14:1) + Water → Glycerophosphoglycerol + proton + tetradecenoate (n-C14:1) in the cytoplasm. Lysophospholipase L1 (2-acylglycerophosphoglycerol, n-C14:1) (EC 3.1.1.5), encoded by ERR2230163.contigs.RAST.CDS.2688.
- 1-Acyl-sn-glycero-3-phosphoglycerol (n-C16:0) + Water → Glycerophosphoglycerol + proton + Hexadecanoate (n-C16:0) in the cytoplasm. Lysophospholipase L1 (2-acylglycerophosphoglycerol, n-C16:0) (EC 3.1.1.5), encoded by ERR2230163.contigs.RAST.CDS.2688.
- 1-Acyl-sn-glycero-3-phosphoglycerol (n-C16:1) + Water → Glycerophosphoglycerol + proton + Hexadecenoate (n-C16:1) in the cytoplasm. Lysophospholipase L1 (2-acylglycerophosphoglycerol, n-C16:1) (EC 3.1.1.5), encoded by ERR2230163.contigs.RAST.CDS.2688.
- 1-Acyl-sn-glycero-3-phosphoglycerol (n-C18:0) + Water → Glycerophosphoglycerol + proton + octadecanoate (n-C18:0) in the cytoplasm. Lysophospholipase L1 (2-acylglycerophosphoglycerol, n-C18:0) (EC 3.1.1.5), encoded by ERR2230163.contigs.RAST.CDS.2688.
- 1-Acyl-sn-glycero-3-phosphoglycerol (n-C18:1) + Water → Glycerophosphoglycerol + proton + octadecenoate (n-C18:1) in the cytoplasm. Lysophospholipase L1 (2-acylglycerophosphoglycerol, n-C18:1) (EC 3.1.1.5), encoded by ERR2230163.contigs.RAST.CDS.2688.
- 2-dodecanoyl-sn-glycerol 3-phosphate + Water → laurate + Glycerol 3-phosphate + 2 proton in the cytoplasm. Lysophospholipase L2 (2-acylglycerophosphotidate, n-C12:0) (EC 3.1.1.5), encoded by ERR2230163.contigs.RAST.CDS.2688.
- 2-tetradecanoyl-sn-glycerol 3-phosphate + Water → Glycerol 3-phosphate + 2 proton + tetradecanoate (n-C14:0) in the cytoplasm. Lysophospholipase L2 (2-acylglycerophosphotidate, n-C14:0) (EC 3.1.1.5), encoded by ERR2230163.contigs.RAST.CDS.2688.
- 2-tetradec-7-enoyl-sn-glycerol 3-phosphate + Water → Glycerol 3-phosphate + 2 proton + tetradecenoate (n-C14:1) in the cytoplasm. Lysophospholipase L2 (2-acylglycerophosphotidate, n-C14:1) (EC 3.1.1.5), encoded by ERR2230163.contigs.RAST.CDS.2688.
- 2-hexadecanoyl-sn-glycerol 3-phosphate + Water → Glycerol 3-phosphate + 2 proton + Hexadecanoate (n-C16:0) in the cytoplasm. Lysophospholipase L2 (2-acylglycerophosphotidate, n-C16:0) (EC 3.1.1.5), encoded by ERR2230163.contigs.RAST.CDS.2688.
- 2-hexadec-9-enoyl-sn-glycerol 3-phosphate + Water → Glycerol 3-phosphate + 2 proton + Hexadecenoate (n-C16:1) in the cytoplasm. Lysophospholipase L2 (2-acylglycerophosphotidate, n-C16:1) (EC 3.1.1.5), encoded by ERR2230163.contigs.RAST.CDS.2688.
- 2-octadecanoyl-sn-glycerol 3-phosphate + Water → Glycerol 3-phosphate + 2 proton + octadecanoate (n-C18:0) in the cytoplasm. Lysophospholipase L2 (2-acylglycerophosphotidate, n-C18:0) (EC 3.1.1.5), encoded by ERR2230163.contigs.RAST.CDS.2688.
- 2-octadec-11-enoyl-sn-glycerol 3-phosphate + Water → Glycerol 3-phosphate + 2 proton + octadecenoate (n-C18:1) in the cytoplasm. Lysophospholipase L2 (2-acylglycerophosphotidate, n-C18:1) (EC 3.1.1.5), encoded by ERR2230163.contigs.RAST.CDS.2688.
- 2-Acyl-sn-glycero-3-phosphoethanolamine (n-C12:0) + Water → laurate + sn-Glycero-3-phosphoethanolamine + proton in the cytoplasm. Lysophospholipase L2 (2-acylglycerophosphoethanolamine, n-C12:0) (EC 3.1.1.5), encoded by ERR2230163.contigs.RAST.CDS.2688.
- 2-Acyl-sn-glycero-3-phosphoethanolamine (n-C14:0) + Water → sn-Glycero-3-phosphoethanolamine + proton + tetradecanoate (n-C14:0) in the cytoplasm. Lysophospholipase L2 (2-acylglycerophosphoethanolamine, n-C14:0) (EC 3.1.1.5), encoded by ERR2230163.contigs.RAST.CDS.2688.
- 2-Acyl-sn-glycero-3-phosphoethanolamine (n-C14:1) + Water → sn-Glycero-3-phosphoethanolamine + proton + tetradecenoate (n-C14:1) in the cytoplasm. Lysophospholipase L2 (2-acylglycerophosphoethanolamine, n-C14:1) (EC 3.1.1.5), encoded by ERR2230163.contigs.RAST.CDS.2688.
- 2-Acyl-sn-glycero-3-phosphoethanolamine (n-C16:0) + Water → sn-Glycero-3-phosphoethanolamine + proton + Hexadecanoate (n-C16:0) in the cytoplasm. Lysophospholipase L2 (2-acylglycerophosphoethanolamine, n-C16:0) (EC 3.1.1.5), encoded by ERR2230163.contigs.RAST.CDS.2688.
- 2-Acyl-sn-glycero-3-phosphoethanolamine (n-C16:1) + Water → sn-Glycero-3-phosphoethanolamine + proton + Hexadecenoate (n-C16:1) in the cytoplasm. Lysophospholipase L2 (2-acylglycerophosphoethanolamine, n-C16:1) (EC 3.1.1.5), encoded by ERR2230163.contigs.RAST.CDS.2688.
- 2-Acyl-sn-glycero-3-phosphoethanolamine (n-C18:0) + Water → sn-Glycero-3-phosphoethanolamine + proton + octadecanoate (n-C18:0) in the cytoplasm. Lysophospholipase L2 (2-acylglycerophosphoethanolamine, n-C18:0) (EC 3.1.1.5), encoded by ERR2230163.contigs.RAST.CDS.2688.
- 2-Acyl-sn-glycero-3-phosphoethanolamine (n-C18:1) + Water → sn-Glycero-3-phosphoethanolamine + proton + octadecenoate (n-C18:1) in the cytoplasm. Lysophospholipase L2 (2-acylglycerophosphoethanolamine, n-C18:1) (EC 3.1.1.5), encoded by ERR2230163.contigs.RAST.CDS.2688.
- 2-Acyl-sn-glycero-3-phosphoglycerol (n-C12:0) + Water → laurate + Glycerophosphoglycerol + proton in the cytoplasm. Lysophospholipase L2 (2-acylglycerophosphoglycerol, n-C12:0) (EC 3.1.1.5), encoded by ERR2230163.contigs.RAST.CDS.2688.
- 2-Acyl-sn-glycero-3-phosphoglycerol (n-C14:0) + Water → Glycerophosphoglycerol + proton + tetradecanoate (n-C14:0) in the cytoplasm. Lysophospholipase L2 (2-acylglycerophosphoglycerol, n-C14:0) (EC 3.1.1.5), encoded by ERR2230163.contigs.RAST.CDS.2688.
- 2-Acyl-sn-glycero-3-phosphoglycerol (n-C14:1) + Water → Glycerophosphoglycerol + proton + tetradecenoate (n-C14:1) in the cytoplasm. Lysophospholipase L2 (2-acylglycerophosphoglycerol, n-C14:1) (EC 3.1.1.5), encoded by ERR2230163.contigs.RAST.CDS.2688.
- 2-Acyl-sn-glycero-3-phosphoglycerol (n-C16:0) + Water → Glycerophosphoglycerol + proton + Hexadecanoate (n-C16:0) in the cytoplasm. Lysophospholipase L2 (2-acylglycerophosphoglycerol, n-C16:0) (EC 3.1.1.5), encoded by ERR2230163.contigs.RAST.CDS.2688.
- 2-Acyl-sn-glycero-3-phosphoglycerol (n-C16:1) + Water → Glycerophosphoglycerol + proton + Hexadecenoate (n-C16:1) in the cytoplasm. Lysophospholipase L2 (2-acylglycerophosphoglycerol, n-C16:1) (EC 3.1.1.5), encoded by ERR2230163.contigs.RAST.CDS.2688.
- 2-Acyl-sn-glycero-3-phosphoglycerol (n-C18:0) + Water → Glycerophosphoglycerol + proton + octadecanoate (n-C18:0) in the cytoplasm. Lysophospholipase L2 (2-acylglycerophosphoglycerol, n-C18:0) (EC 3.1.1.5), encoded by ERR2230163.contigs.RAST.CDS.2688.
- 2-Acyl-sn-glycero-3-phosphoglycerol (n-C18:1) + Water → Glycerophosphoglycerol + proton + octadecenoate (n-C18:1) in the cytoplasm. Lysophospholipase L2 (2-acylglycerophosphoglycerol, n-C18:1) (EC 3.1.1.5), encoded by ERR2230163.contigs.RAST.CDS.2688.

Subsystem: Glycerophospholipid metabolism